D-Glutamine and D-glutamate metabolism in Chlamydia trachomatis serovar L2b (strain UCH-1/proctitis)
Subsystem of Path2Models BMID000000141995, a genome-scale metabolic model of Chlamydia trachomatis serovar L2b (strain UCH-1/proctitis). It holds 5 reactions and 5 genes.
The model assigns no subsystems; reactions are grouped by the KEGG pathway of their KEGG reaction, so a group may be only a fragment of its pathway. Arrows are two-way because the pipeline did not curate directions.

1. UDP-N-acetylmuramoyl-L-alanine:D-glutamate ligase(ADP-forming), EC 6.3.2.9
   H(+) + ADP + phosphate + UDP-N-acetylmuramoyl-L-alanyl-D-glutamate(4-) <-> UDP-N-acetylmuramoyl-L-alaninate(3-) + ATP + D-glutamate  (intracellular)
   Genes: CTLon_0127 or MetaCyc_GJU4_807_MONOMER

2. glutamate racemase, EC 5.1.1.3
   L-glutamate <-> D-glutamate  (intracellular)

3. UDP-N-acetylmuramate:L-alanine ligase (ADP-forming), EC 6.3.2.8
   H(+) + UDP-N-acetylmuramoyl-L-alaninate(3-) + ADP + phosphate <-> ATP + L-alanine zwitterion + UDP-N-acetyl-alpha-D-muramate  (intracellular)
   Genes: CTLon_0131 or MetaCyc_GJU4_811_MONOMER

4. L-glutamate:NAD+ oxidoreductase (deaminating), EC 1.4.1.2, 1.4.1.3, 1.4.1.4
   H2O + NAD(+) + L-glutamate <-> H(+) + NADH(2-) + NH4(+) + 2-oxoglutarate  (intracellular)
   Genes: CTLon_0005

5. L-Glutamate:NADP+ oxidoreductase (deaminating), EC 1.4.1.13, 1.4.1.2, 1.4.1.3, 1.4.1.4
   H2O + NADP(+) + L-glutamate <-> H(+) + NH4(+) + 2-oxoglutarate + NADPH  (intracellular)
   Genes: CTLon_0005

Genes: CTLon_0131, MetaCyc_GJU4_811_MONOMER, CTLon_0127, MetaCyc_GJU4_807_MONOMER, CTLon_0005